Pantothenate and CoA biosynthesis in Mycoplasma gallisepticum (strain R(low / passage 15 / clone 2))
Subsystem of Path2Models BMID000000141030, a genome-scale metabolic model of Mycoplasma gallisepticum (strain R(low / passage 15 / clone 2)). It holds 2 reactions and 2 genes.
The model assigns no subsystems; reactions are grouped by the KEGG pathway of their KEGG reaction, so a group may be only a fragment of its pathway. Arrows are two-way because the pipeline did not curate directions.

- H(+) + CoA + ADP <-> ATP + 3'-dephospho-CoA(2-) in the intracellular. ATP:dephospho-CoA 3'-phosphotransferase (EC 2.7.1.24), encoded by MGA_1054n.
- CoA + apo-[acyl-carrier protein] <-> adenosine 3',5'-bisphosphate + holo-[acyl-carrier protein] in the intracellular. CoA:apo-[acyl-carrier-protein] pantetheinephosphotransferase (EC 2.7.8.-, 2.7.8.7), encoded by MGA_0041.